One subsystem of blankName (saracardoso/Metabolic_Models), a genome-scale metabolic model of Homo sapiens: 74 reactions and 66 genes.

- glyceraldehyde + H+ + NADPH <=> glycerol + NADP+ in the cytosol. MAR00453 (EC 1.1.1.1, 1.1.1.2, 1.1.1.21, 1.1.1.72), encoded by AKR1B1 or AKR1A1 or ADH6 or ADH1A or ADH7 or ADH1B or ADH5 or AKR1B10 or ADH4 or ADH1C. PMID 11716357, 6753936, 6815419, 8916913, 9693960.
- glyceraldehyde + H2O + NAD+ => glycerate + 2 H+ + NADH in the cytosol. MAR00456 (EC 1.2.1.3), encoded by ALDH3A2 or ALDH2 or ALDH1B1 or ALDH9A1 or ALDH7A1. PMID 12705826, 170276, 6189823, 6285247, 8155713. Closed in the default model.
- glycerol + NADP+ => glyceraldehyde + H+ + NADPH in the mitochondria. MAR00458 (EC 1.1.1.1, 1.1.1.2, 1.1.1.21, 1.1.1.72), encoded by AKR1B1 or AKR1A1 or ADH6 or ADH1A or ADH7 or ADH1B or ADH5 or AKR1B10 or ADH4 or ADH1C. PMID 11716357, 6753936, 6815419, 8916913, 9693960.
- glyceraldehyde + H2O + NAD+ => glycerate + 2 H+ + NADH in the mitochondria. MAR00459 (EC 1.2.1.3), encoded by ALDH3A2 or ALDH2 or ALDH1B1 or ALDH9A1 or ALDH7A1. PMID 12705826, 170276, 6189823, 6285247, 8155713.
- lauroyl-CoA + sn-glycerol-3-phosphate => 1-acylglycerol-3P-laur + CoA in the cytosol. MAR00486 (EC 2.3.1.15), encoded by GPAM or GPAT3 or GPAT4 or GPAT2. PMID 12573444, 17170135, 17389595.
- sn-glycerol-3-phosphate + tridecanoyl-CoA => 1-acylglycerol-3P-tridec + CoA in the cytosol. MAR00487 (EC 2.3.1.15), encoded by GPAM or GPAT3 or GPAT4 or GPAT2. PMID 12573444, 17170135, 17389595.
- myristoyl-CoA + sn-glycerol-3-phosphate => 1-acylglycerol-3P-myrist + CoA in the cytosol. MAR00488 (EC 2.3.1.15), encoded by GPAM or GPAT3 or GPAT4 or GPAT2. PMID 12573444, 17170135, 17389595.
- (9E)-tetradecenoyl-CoA + sn-glycerol-3-phosphate => 1-acylglycerol-3P-9-tetrade + CoA in the cytosol. MAR00489 (EC 2.3.1.15), encoded by GPAM or GPAT3 or GPAT4 or GPAT2. PMID 12573444, 17170135, 17389595.
- (7Z)-tetradecenoyl-CoA + sn-glycerol-3-phosphate => 1-acylglycerol-3P-7-tetrade + CoA in the cytosol. MAR00490 (EC 2.3.1.15), encoded by GPAM or GPAT3 or GPAT4 or GPAT2. PMID 12573444, 17170135, 17389595.
- 5-tetradecenoyl-CoA + sn-glycerol-3-phosphate => 1-acylglycerol-3P-5-tetrade + CoA in the cytosol. MAR00491 (EC 2.3.1.15), encoded by GPAM or GPAT3 or GPAT4 or GPAT2. PMID 12573444, 17170135, 17389595.
- pentadecanoyl-CoA + sn-glycerol-3-phosphate => 1-acylglycerol-3P-pentade + CoA in the cytosol. MAR00492 (EC 2.3.1.15), encoded by GPAM or GPAT3 or GPAT4 or GPAT2. PMID 12573444, 17170135, 17389595.
- palmitoyl-CoA + sn-glycerol-3-phosphate => 1-acylglycerol-3P-palm + CoA in the cytosol. MAR00493 (EC 2.3.1.15), encoded by GPAM or GPAT3 or GPAT4 or GPAT2. PMID 12573444, 17170135, 17389595.
- palmitoleoyl-CoA + sn-glycerol-3-phosphate => 1-acylglycerol-3P-palmn + CoA in the cytosol. MAR00494 (EC 2.3.1.15), encoded by GPAM or GPAT3 or GPAT4 or GPAT2. PMID 12573444, 17170135, 17389595. Closed in the default model.
- 7-hexadecenoyl-CoA + sn-glycerol-3-phosphate => 1-acylglycerol-3P-7-hexade + CoA in the cytosol. MAR00495 (EC 2.3.1.15), encoded by GPAM or GPAT3 or GPAT4 or GPAT2. PMID 12573444, 17170135, 17389595.
- heptadecanoyl-CoA + sn-glycerol-3-phosphate => 1-acylglycerol-3P-heptade + CoA in the cytosol. MAR00496 (EC 2.3.1.15), encoded by GPAM or GPAT3 or GPAT4 or GPAT2. PMID 12573444, 17170135, 17389595.
- (10Z)-heptadecenoyl-CoA + sn-glycerol-3-phosphate => 1-acylglycerol-3P-10-heptade + CoA in the cytosol. MAR00497 (EC 2.3.1.15), encoded by GPAM or GPAT3 or GPAT4 or GPAT2. PMID 12573444, 17170135, 17389595.
- 9-heptadecenoyl-CoA + sn-glycerol-3-phosphate => 1-acylglycerol-3P-9-heptade + CoA in the cytosol. MAR00498 (EC 2.3.1.15), encoded by GPAM or GPAT3 or GPAT4 or GPAT2. PMID 12573444, 17170135, 17389595.
- sn-glycerol-3-phosphate + stearoyl-CoA => 1-acylglycerol-3P-stea + CoA in the cytosol. MAR00499 (EC 2.3.1.15), encoded by GPAM or GPAT3 or GPAT4 or GPAT2. PMID 12573444, 17170135, 17389595.
- (13Z)-octadecenoyl-CoA + sn-glycerol-3-phosphate => 1-acylglycerol-3P-13-octade + CoA in the cytosol. MAR00500 (EC 2.3.1.15), encoded by GPAM or GPAT3 or GPAT4 or GPAT2. PMID 12573444, 17170135, 17389595.
- cis-vaccenoyl-CoA + sn-glycerol-3-phosphate => 1-acylglycerol-3P-cis-vac + CoA in the cytosol. MAR00501 (EC 2.3.1.15), encoded by GPAM or GPAT3 or GPAT4 or GPAT2. PMID 12573444, 17170135, 17389595.
- oleoyl-CoA + sn-glycerol-3-phosphate => 1-acylglycerol-3P-ol + CoA in the cytosol. MAR00502 (EC 2.3.1.15), encoded by GPAM or GPAT3 or GPAT4 or GPAT2. PMID 12573444, 17170135, 17389595.
- (9E)-octadecenoyl-CoA + sn-glycerol-3-phosphate => 1-acylglycerol-3P-9-octade + CoA in the cytosol. MAR00503 (EC 2.3.1.15), encoded by GPAM or GPAT3 or GPAT4 or GPAT2. PMID 12573444, 17170135, 17389595.
- (7Z)-octadecenoyl-CoA + sn-glycerol-3-phosphate => 1-acylglycerol-3P-7-octade + CoA in the cytosol. MAR00504 (EC 2.3.1.15), encoded by GPAM or GPAT3 or GPAT4 or GPAT2. PMID 12573444, 17170135, 17389595.
- (6Z,9Z)-octadecadienoyl-CoA + sn-glycerol-3-phosphate => 1-acylglycerol-3P-6,9-octa + CoA in the cytosol. MAR00505 (EC 2.3.1.15), encoded by GPAM or GPAT3 or GPAT4 or GPAT2. PMID 12573444, 17170135, 17389595.
- nonadecanoyl-CoA + sn-glycerol-3-phosphate => 1-acylglycerol-3P-nanode + CoA in the cytosol. MAR00506 (EC 2.3.1.15), encoded by GPAM or GPAT3 or GPAT4 or GPAT2.
- eicosanoyl-CoA + sn-glycerol-3-phosphate => 1-acylglycerol-3P-eico + CoA in the cytosol. MAR00507 (EC 2.3.1.15), encoded by GPAM or GPAT3 or GPAT4 or GPAT2. PMID 12573444, 17170135, 17389595.
- (13Z)-eicosenoyl-CoA + sn-glycerol-3-phosphate => 1-acylglycerol-3P-13-eicose + CoA in the cytosol. MAR00508 (EC 2.3.1.15), encoded by GPAM or GPAT3 or GPAT4 or GPAT2. PMID 12573444, 17170135, 17389595.
- (11Z)-eicosenoyl-CoA + sn-glycerol-3-phosphate => 1-acylglycerol-3P-11-eico + CoA in the cytosol. MAR00509 (EC 2.3.1.15), encoded by GPAM or GPAT3 or GPAT4 or GPAT2. PMID 12573444, 17170135, 17389595.
- 9-eicosenoyl-CoA + sn-glycerol-3-phosphate => 1-acylglycerol-3P-9-eicose + CoA in the cytosol. MAR00510 (EC 2.3.1.15), encoded by GPAM or GPAT3 or GPAT4 or GPAT2. PMID 12573444, 17170135, 17389595.
- (8Z,11Z)-eicosadienoyl-CoA + sn-glycerol-3-phosphate => 1-acylglycerol-3P-8,11-eico + CoA in the cytosol. MAR00511 (EC 2.3.1.15), encoded by GPAM or GPAT3 or GPAT4 or GPAT2. PMID 12573444, 17170135, 17389595.
- (5Z,8Z,11Z)-eicosatrienoyl-CoA + sn-glycerol-3-phosphate => 1-acylglycerol-3P-5,8,11-eico + CoA in the cytosol. MAR00512 (EC 2.3.1.15), encoded by GPAM or GPAT3 or GPAT4 or GPAT2. PMID 12573444, 17170135, 17389595.
- heneicosanoyl-CoA + sn-glycerol-3-phosphate => 1-acylglycerol-3P-heneico + CoA in the cytosol. MAR00513 (EC 2.3.1.15), encoded by GPAM or GPAT3 or GPAT4 or GPAT2.
- docosanoyl-CoA + sn-glycerol-3-phosphate => 1-acylglycerol-3P-docosa + CoA in the cytosol. MAR00514 (EC 2.3.1.15), encoded by GPAM or GPAT3 or GPAT4 or GPAT2. PMID 12573444, 17170135, 17389595.
- (13Z)-docosenoyl-CoA + sn-glycerol-3-phosphate => 1-acylglycerol-3P-13-docose + CoA in the cytosol. MAR00515 (EC 2.3.1.15), encoded by GPAM or GPAT3 or GPAT4 or GPAT2. PMID 12573444, 17170135, 17389595.
- (11Z)-docosenoyl-CoA + sn-glycerol-3-phosphate => 1-acylglycerol-3P-11-docose + CoA in the cytosol. MAR00516 (EC 2.3.1.15), encoded by GPAM or GPAT3 or GPAT4 or GPAT2. PMID 12573444, 17170135, 17389595.
- sn-glycerol-3-phosphate + tricosanoyl-CoA => 1-acylglycerol-3P-trico + CoA in the cytosol. MAR00517 (EC 2.3.1.15), encoded by GPAM or GPAT3 or GPAT4 or GPAT2. PMID 12573444, 17170135, 17389595.
- sn-glycerol-3-phosphate + tetracosanoyl-CoA => 1-acylglycerol-3P-tetraco + CoA in the cytosol. MAR00518 (EC 2.3.1.15), encoded by GPAM or GPAT3 or GPAT4 or GPAT2. PMID 12573444, 17170135, 17389595.
- (15Z)-tetracosenoyl-CoA + sn-glycerol-3-phosphate => 1-acylglycerol-3P-15-tetra + CoA in the cytosol. MAR00519 (EC 2.3.1.15), encoded by GPAM or GPAT3 or GPAT4 or GPAT2. PMID 12573444, 17170135, 17389595.
- hexacosanoyl-CoA + sn-glycerol-3-phosphate => 1-acylglycerol-3P-hexacosa + CoA in the cytosol. MAR00520 (EC 2.3.1.15), encoded by GPAM or GPAT3 or GPAT4 or GPAT2. PMID 12573444, 17170135, 17389595.
- hexacosenoyl-CoA + sn-glycerol-3-phosphate => 1-acylglycerol-3P-hexecose + CoA in the cytosol. MAR00521 (EC 2.3.1.15), encoded by GPAM or GPAT3 or GPAT4 or GPAT2. PMID 12573444, 17170135, 17389595.
- linolenoyl-CoA + sn-glycerol-3-phosphate => 1-acylglycerol-3P-linolen + CoA in the cytosol. MAR00522 (EC 2.3.1.15), encoded by GPAM or GPAT3 or GPAT4 or GPAT2. PMID 12573444, 17170135, 17389595.
- (6Z,9Z,12Z,15Z)-octadecatetraenoyl-CoA + sn-glycerol-3-phosphate => 1-acylglycerol-3P-6,9,12,15-octa + CoA in the cytosol. MAR00523 (EC 2.3.1.15), encoded by GPAM or GPAT3 or GPAT4 or GPAT2. PMID 12573444, 17170135, 17389595.
- (8Z,11Z,14Z,17Z)-eicosatetraenoyl-CoA + sn-glycerol-3-phosphate => 1-acylglycerol-3P-8,11,14,17-eico + CoA in the cytosol. MAR00524 (EC 2.3.1.15), encoded by GPAM or GPAT3 or GPAT4 or GPAT2. PMID 12573444, 17170135, 17389595.
- (5Z,8Z,11Z,14Z,17Z)-eicosapentaenoyl-CoA + sn-glycerol-3-phosphate => 1-acylglycerol-3P-5,8,11,14,17-eico + CoA in the cytosol. MAR00525 (EC 2.3.1.15), encoded by GPAM or GPAT3 or GPAT4 or GPAT2. PMID 12573444, 17170135, 17389595.
- (7Z,10Z,13Z,16Z,19Z)-docosapentaenoyl-CoA + sn-glycerol-3-phosphate => 1-acylglycerol-3P-7,10,13,16,19-docosa + CoA in the cytosol. MAR00526 (EC 2.3.1.15), encoded by GPAM or GPAT3 or GPAT4 or GPAT2. PMID 12573444, 17170135, 17389595.
- (9Z,12Z,15Z,18Z,21Z)-tetracosapentaenoyl-CoA + sn-glycerol-3-phosphate => 1-acylglycerol-3P-9,12,15,18,21-tetra + CoA in the cytosol. MAR00527 (EC 2.3.1.15), encoded by GPAM or GPAT3 or GPAT4 or GPAT2. PMID 12573444, 17170135, 17389595.
- (6Z,9Z,12Z,15Z,18Z,21Z)-tetracosahexaenoyl-CoA + sn-glycerol-3-phosphate => 1-acylglycerol-3P-6,9,12,15,18,21-tetra + CoA in the cytosol. MAR00528 (EC 2.3.1.15), encoded by GPAM or GPAT3 or GPAT4 or GPAT2. PMID 12573444, 17170135, 17389595.
- (4Z,7Z,10Z,13Z,16Z,19Z)-docosahexaenoyl-CoA + sn-glycerol-3-phosphate => 1-acylglycerol-3P-4,7,10,13,16,19-doco + CoA in the cytosol. MAR00529 (EC 2.3.1.15), encoded by GPAM or GPAT3 or GPAT4 or GPAT2. PMID 12573444, 17170135, 17389595.
- (11Z,14Z,17Z)-eicosatrienoyl-CoA + sn-glycerol-3-phosphate => 1-acylglycerol-3P-11,14,17-eico + CoA in the cytosol. MAR00530 (EC 2.3.1.15), encoded by GPAM or GPAT3 or GPAT4 or GPAT2. PMID 12573444, 17170135, 17389595.
- 13,16,19-docosatrienoyl-CoA + sn-glycerol-3-phosphate => 1-acylglycerol-3P-13,16,19-doco + CoA in the cytosol. MAR00531 (EC 2.3.1.15), encoded by GPAM or GPAT3 or GPAT4 or GPAT2. PMID 12573444, 17170135, 17389595.
- 10,13,16,19-docosatetraenoyl-CoA + sn-glycerol-3-phosphate => 1-acylglycerol-3P-10,13,16,19-doco + CoA in the cytosol. MAR00532 (EC 2.3.1.15), encoded by GPAM or GPAT3 or GPAT4 or GPAT2. PMID 12573444, 17170135, 17389595.
- 12,15,18,21-tetracosatetraenoyl-CoA + sn-glycerol-3-phosphate => 1-acylglycerol-3P-12,15,18,21-tetra + CoA in the cytosol. MAR00533 (EC 2.3.1.15), encoded by GPAM or GPAT3 or GPAT4 or GPAT2. PMID 12573444, 17170135, 17389595.
- linoleoyl-CoA + sn-glycerol-3-phosphate => 1-acylglycerol-3P-lin + CoA in the cytosol. MAR00534 (EC 2.3.1.15), encoded by GPAM or GPAT3 or GPAT4 or GPAT2. PMID 12573444, 17170135, 17389595.
- gamma-linolenoyl-CoA + sn-glycerol-3-phosphate => 1-acylglycerol-3P-gamma-lin + CoA in the cytosol. MAR00535 (EC 2.3.1.15), encoded by GPAM or GPAT3 or GPAT4 or GPAT2. PMID 12573444, 17170135, 17389595.
- dihomo-gamma-linolenoyl-CoA + sn-glycerol-3-phosphate => 1-acylglycerol-3P-dihomo-gamma + CoA in the cytosol. MAR00536 (EC 2.3.1.15), encoded by GPAM or GPAT3 or GPAT4 or GPAT2. PMID 12573444, 17170135, 17389595.
- arachidonyl-CoA + sn-glycerol-3-phosphate => 1-acylglycerol-3P-arach + CoA in the cytosol. MAR00537 (EC 2.3.1.15), encoded by GPAM or GPAT3 or GPAT4 or GPAT2. PMID 12573444, 17170135, 17389595.
- (7Z,10Z,13Z,16Z)-docosatetraenoyl-CoA + sn-glycerol-3-phosphate => 1-acylglycerol-3P-7,10,13,16-docosa + CoA in the cytosol. MAR00538 (EC 2.3.1.15), encoded by GPAM or GPAT3 or GPAT4 or GPAT2. PMID 12573444, 17170135, 17389595.
- (9Z,12Z,15Z,18Z)-tetracosatetraenoyl-CoA + sn-glycerol-3-phosphate => 1-acylglycerol-3P-9,12,15,18-tetraco + CoA in the cytosol. MAR00539 (EC 2.3.1.15), encoded by GPAM or GPAT3 or GPAT4 or GPAT2. PMID 12573444, 17170135, 17389595.
- (6Z,9Z,12Z,15Z,18Z)-tetracosapentaenoyl-CoA + sn-glycerol-3-phosphate => 1-acylglycerol-3P-6,9,12,15,18-tetraco + CoA in the cytosol. MAR00540 (EC 2.3.1.15), encoded by GPAM or GPAT3 or GPAT4 or GPAT2. PMID 12573444, 17170135, 17389595.
- (4Z,7Z,10Z,13Z,16Z)-docosapentaenoyl-CoA + sn-glycerol-3-phosphate => 1-acylglycerol-3P-4,7,10,13,16-docosa + CoA in the cytosol. MAR00541 (EC 2.3.1.15), encoded by GPAM or GPAT3 or GPAT4 or GPAT2. PMID 12573444, 17170135, 17389595.
- (11Z,14Z)-eicosadienoyl-CoA + sn-glycerol-3-phosphate => 1-acylglycerol-3P-11,14-eicosa + CoA in the cytosol. MAR00542 (EC 2.3.1.15), encoded by GPAM or GPAT3 or GPAT4 or GPAT2. PMID 12573444, 17170135, 17389595.
- (13Z,16Z)-docosadienoyl-CoA + sn-glycerol-3-phosphate => 1-acylglycerol-3P-13,16-docosa + CoA in the cytosol. MAR00543 (EC 2.3.1.15), encoded by GPAM or GPAT3 or GPAT4 or GPAT2. PMID 12573444, 17170135, 17389595.
- 10,13,16-docosatrienoyl-CoA + sn-glycerol-3-phosphate => 1-acylglycerol-3P-10,13,16-docosa + CoA in the cytosol. MAR00544 (EC 2.3.1.15), encoded by GPAM or GPAT3 or GPAT4 or GPAT2. PMID 12573444, 17170135, 17389595.
- 1-acylglycerol-LD-TG1 pool + ATP => ADP + H+ + 1-acylglycerol-3P pool in the cytosol. MAR00673 (EC 2.7.1.94), encoded by AGK.
- 1-acylglycerol-3P pool + acyl-CoA pool => CoA + phosphatidate-LD-TAG pool in the cytosol. MAR00588 (EC 2.3.1.51), encoded by ABHD5 or AGPAT4 or MBOAT2 or AGPAT5 or AGPAT3 or AGPAT2 or MBOAT1 or LCLAT1 or AGPAT1. PMID 16620771. Closed in the default model.
- H2O + phosphatidate-LD-TAG pool => 1,2-diacylglycerol-LD-TAG pool + Pi in the cytosol. MAR00596 (EC 3.1.3.4), encoded by PLPP1 or LPIN2 or PLPPR2 or PLPPR4 or PLPPR3 or LPIN3 or LPIN1 or PLPP2 or PLPP5 or PLPP3 or PLPP4. PMID 15258914, 8403799. Closed in the default model.
- 1-acylglycerol-LD-PC pool + ATP => ADP + H+ + 1-acylglycerol-3P pool in the cytosol. MAR00674 (EC 2.7.1.94), encoded by AGK.
- 1-acylglycerol-LD-PE pool + ATP => ADP + H+ + 1-acylglycerol-3P pool in the cytosol. MAR00675 (EC 2.7.1.94), encoded by AGK.
- 1-acylglycerol-LD-PS pool + ATP => ADP + H+ + 1-acylglycerol-3P pool in the cytosol. MAR00676 (EC 2.7.1.94), encoded by AGK.
- 1-acylglycerol-LD-PI pool + ATP => ADP + H+ + 1-acylglycerol-3P pool in the cytosol. MAR00677 (EC 2.7.1.94), encoded by AGK.
- 1-acylglycerol-LD-SM pool + ATP => ADP + H+ + 1-acylglycerol-3P pool in the cytosol. MAR00678 (EC 2.7.1.94), encoded by AGK.
- ethanolamine-phosphate + H2O => acetaldehyde + H+ + NH3 + Pi in the cytosol. MAR04296 (EC 4.2.3.2), encoded by ETNPPL. PMID 5498429. Closed in the default model.
- DHAP + H2O => glycerone + Pi in the extracellular. MAR04390 (EC 3.1.3.1), encoded by ALPL or ALPP or ALPG or ALPI. PMID 1730777, 3042787. Closed in the default model.
- H2O + PC-LD pool => 2-lysolecithin pool + H+ + fatty acid pool in the lysosome. MAR05254 (EC 3.1.1.4), encoded by PLA2G10 or PLA2G3 or PLA2G4C or PLA2G4A or PLA2G2D or PLA2G12A or PLA2G5 or PLA2G12B or PLA2G2F or PLA2G4D or PLB1 or PLA2G4F or JMJD7-PLA2G4B or PLA2G1B or PLAAT3 or PLA2G6 or PLA2G2C or PLA2G4E or PLA2G2A or PLA2G2E or PLA2G4B. PMID 11275266, 14744027, 7356635. Closed in the default model.

Genes: AKR1B1, AKR1A1, ADH6, ADH1A, ADH7, ADH1B, ADH5, AKR1B10, ADH4, ADH1C, ALDH3A2, ALDH2, ALDH1B1, ALDH9A1, ALDH7A1, GPAM, GPAT3, GPAT4, GPAT2, ABHD5, AGPAT4, MBOAT2, AGPAT5, AGPAT3, AGPAT2, MBOAT1, LCLAT1, AGPAT1, PLPP1, LPIN2, PLPPR2, PLPPR4, PLPPR3, LPIN3, LPIN1, PLPP2, PLPP5, PLPP3, PLPP4, AGK, ETNPPL, ALPL, ALPP, ALPG, ALPI, PLA2G10, PLA2G3, PLA2G4C, PLA2G4A, PLA2G2D, PLA2G12A, PLA2G5, PLA2G12B, PLA2G2F, PLA2G4D, PLB1, PLA2G4F, JMJD7-PLA2G4B, PLA2G1B, PLAAT3, PLA2G6, PLA2G2C, PLA2G4E, PLA2G2A, PLA2G2E, PLA2G4B

Subsystem: Glycerolipid metabolism